One subsystem of 16bestgem Ectocarpus sp7, a genome-scale metabolic model of Ectocarpus: 5 reactions and 28 genes.

1. UTP:ammonia ligase(ADP-forming)
   ATP + UTP + L-glutamine + H2O -> 2 H+ + ADP + phosphate + CTP + L-glutamate  (cytosol)
   Genes: (Ec_20_000910_1) or (Ec_01_010140_1) or (Ec_11_003700_1) or (Ec_10_004390_3 and Ec_10_004390_1) or (Ec_11_003700_1 and Ec_20_000910_1)

2. UDP diphosphohydrolase
   UDP + H2O -> phosphate + UMP + H+  (cytosol)
   Genes: (Ec_18_003080_1) or (Ec_06_002580_1) or (Ec_02_001970_1) or (Ec_15_000120_1) or (Ec_10_003360_1) or (Ec_18_003080_1 and Ec_18_003080_2 and Ec_18_003080_3) or (Ec_16_003020_1)

3. 5'-nucleotidase
   UMP + H2O -> phosphate + uridine  (cytosol)
   Genes: (Ec_01_006040_1) or (Ec_15_000820_1) or (Ec_12_005060_1) or (Ec_07_000930_2 and Ec_07_000930_1) or (Ec_05_000260_1 and Ec_05_000260_2 and Ec_05_000260_3) or (Ec_16_004060_1) or (Ec_15_000820_2 and Ec_15_000820_1) or (Ec_28_002140_1) or (Ec_17_003630_1) or (Ec_15_000820_2) or (Ec_01_002650_1 and Ec_12_003890_1) or (Ec_05_000950_1)

4. CDP diphosphohydrolase
   CDP + H2O -> phosphate + CMP + H+  (cytosol)
   Genes: (Ec_02_001970_1) or (Ec_18_003080_1 and Ec_18_003080_2 and Ec_18_003080_3) or (Ec_15_000120_1) or (Ec_06_002580_1) or (Ec_18_003080_1) or (Ec_10_003360_1) or (Ec_16_003020_1)

5. 5'-nucleotidase
   CMP + H2O -> cytidine + phosphate  (cytosol)
   Genes: (Ec_01_006040_1) or (Ec_15_000820_1) or (Ec_12_005060_1) or (Ec_07_000930_2 and Ec_07_000930_1) or (Ec_05_000260_1 and Ec_05_000260_2 and Ec_05_000260_3) or (Ec_16_004060_1) or (Ec_15_000820_2 and Ec_15_000820_1) or (Ec_28_002140_1) or (Ec_17_003630_1) or (Ec_15_000820_2) or (Ec_01_002650_1 and Ec_12_003890_1) or (Ec_05_000950_1)

Subsystem: UTP and CTP dephosphorylation I